# Chloroalkane and chloroalkene degradation - Cutibacterium acnes KPA171202
KEGG pathway pac00625
Organism: Cutibacterium acnes KPA171202 (Prokaryotes > Bacteria > Actinomycetota > Cutibacterium)
Projected from a reference pathway through KEGG orthologs, so not all of it need apply to this organism.
Class: Metabolism > Xenobiotics biodegradation and metabolism

Reactions:
  trans-3-Chloro-2-propene-1-ol => trans-3-Chloroallyl aldehyde. trans-3-Chloro-2-propene-1-ol + NAD+ <=> trans-3-Chloroallyl aldehyde + NADH + H+ (R05233, EC 1.1.1.1). Catalysed by alcohol dehydrogenase, propanol-preferring: PPA0539.
  cis-3-Chloro-2-propene-1-ol => cis-3-Chloroallyl aldehyde. cis-3-Chloro-2-propene-1-ol + NAD+ <=> cis-3-Chloroallyl aldehyde + NADH + H+ (R05234, EC 1.1.1.1). Catalysed by alcohol dehydrogenase, propanol-preferring: PPA0539.
